The Consensus Genome-Scale Metabolic Model of Yeast (hongzhonglu/digital_cell_course): Steroid biosynthesis
Organism: Saccharomyces cerevisiae S288C
22 reactions and 16 genes.

reaction | equation | compartment | EC | gene rule | PMID
r_0127: acyl-CoA:sterol acyltransferase (oleoyl-CoA:ergosterol), ER membrane | oleoyl-CoA + ergosterol → CoA + ergosteryl oleate | endoplasmic reticulum membrane | 2.3.1.26 | ARE1 or ARE2 | 10672016
r_0244: C-s24 sterol reductase | ergosta-5,7,22,24(28)-tetraen-3beta-ol + H+ + NADPH → ergosterol + NADP(+) | endoplasmic reticulum | 1.3.1.71 | ERG4 | -
r_0698: lanosterol synthase | (S)-2,3-epoxysqualene → lanosterol | cytoplasm | 5.4.99.7 | ERG7 | -
r_0317: cytochrome P450 lanosterol 14-alpha-demethylase (NADP) | 2 H+ + lanosterol + 3 NADPH + 3 oxygen → 4,4-dimethyl-5alpha-cholesta-8,14,24-trien-3beta-ol + formate + 4 H2O + 3 NADP(+) | cytoplasm | 1.14.13.70, 1.6.2.4 | ERG11 and NCP1 | 10622712
r_0231: C-14 sterol reductase | 4,4-dimethyl-5alpha-cholesta-8,14,24-trien-3beta-ol + H+ + NADPH → 14-demethyllanosterol + NADP(+) | cytoplasm | 1.3.1.70 | ERG24 | -
r_0241: C-4 sterol methyl oxidase (4,4-dimethylzymosterol) | 14-demethyllanosterol [cytoplasm] + 5 H+ [cytoplasm] + 3 oxygen [cytoplasm] + 6 Ferrocytochrome b5 [endoplasmic reticulum membrane] → 4beta-methylzymosterol-4alpha-carboxylic acid [cytoplasm] + 4 H2O [cytoplasm] + 6 Ferricytochrome b5 [endoplasmic reticulum membrane] | several | 1.14.13.72 | ERG25 | -
r_0235: C-3 sterol dehydrogenase (4-methylzymosterol) | 4beta-methylzymosterol-4alpha-carboxylic acid + NAD → 3-dehydro-4-methylzymosterol + CO2 + NADH | cytoplasm | 1.1.1.170 | ERG26 | -
r_0236: C-3 sterol keto reductase (4-methylzymosterol) | 3-dehydro-4-methylzymosterol + H+ + NADPH → 4alpha-methylzymosterol + NADP(+) | cytoplasm | 1.1.1.270 | ERG27 | -
r_0238: C-4 methyl sterol oxidase | 4alpha-methylzymosterol + H+ + NADPH + oxygen → H2O + NADP(+) + zymosterol intermediate 1a | cytoplasm | 1.14.13.72 | ERG25 | -
r_0234: C-3 sterol dehydrogenase | NADP(+) + zymosterol intermediate 1c → CO2 + NADPH + zymosterol intermediate 2 | cytoplasm | 1.1.1.170 | ERG26 | 22194828
r_0237: C-3 sterol keto reductase (zymosterol) | H+ + NADPH + zymosterol intermediate 2 → NADP(+) + zymosterol | cytoplasm | 1.1.1.270 | ERG27 | -
r_0986: S-adenosyl-methionine delta-24-sterol-c-methyltransferase | S-adenosyl-L-methionine + zymosterol → fecosterol + H+ + S-adenosyl-L-homocysteine | cytoplasm | 2.1.1.41 | ERG6 | -
r_0243: C-8 sterol isomerase | fecosterol → episterol | cytoplasm | 5.-.-.- | ERG2 | -
r_0242: C-5 sterol desaturase | episterol + H+ + NADPH + oxygen → ergosta-5,7,24(28)-trien-3beta-ol + 2 H2O + NADP(+) | cytoplasm | 1.14.19.20 | ERG3 | -
r_1682: cholestenol delta-isomerase, lumped reaction | oxygen + S-adenosyl-L-methionine + zymosterol → ergosta-5,7,22,24(28)-tetraen-3beta-ol + H+ + 2 H2O + S-adenosyl-L-homocysteine | cytoplasm | - | - | -
r_0239: C-4 methyl sterol oxidase | H+ + NADPH + oxygen + zymosterol intermediate 1a → 2 H2O + NADP(+) + zymosterol intermediate 1b | cytoplasm | 1.14.13.72 | ERG25 | -
r_0240: C-4 methyl sterol oxidase | NADPH + oxygen + zymosterol intermediate 1b → H2O + NADP(+) + zymosterol intermediate 1c | cytoplasm | 1.14.13.72 | ERG25 | 22194828
r_1010: squalene epoxidase (NAD) | H+ + NADH + oxygen + squalene → (S)-2,3-epoxysqualene + H2O + NAD | endoplasmic reticulum | 1.14.14.17 | ERG1 | 10622712
r_1011: squalene epoxidase (NADP) | H+ + NADPH + oxygen + squalene → (S)-2,3-epoxysqualene + H2O + NADP(+) | endoplasmic reticulum | 1.14.14.17 | ERG1 | 10622712
r_1012: squalene synthase | 2 farnesyl diphosphate + H+ + NADPH → 2 diphosphate + NADP(+) + squalene | cytoplasm | 2.5.1.21 | ERG9 | -
r_3262: zymosteryl ester hydrolase (16:1), cell envelope | H2O + zymosteryl palmitoleate → H+ + zymosterol + palmitoleate | cell envelope | 3.1.1.13 | YEH2 | 15632184
r_3263: zymosteryl ester hydrolase (18:1), cell envelope | H2O + zymosteryl oleate → H+ + zymosterol + oleate | cell envelope | 3.1.1.13 | YEH2 | 15632184

Genes: ARE1, ARE2, ERG24, ERG26, ERG27, ERG25, ERG3, ERG2, ERG4, ERG11, NCP1, ERG7, ERG6, ERG1, ERG9, YEH2